One subsystem of Cytophaga hutchinsonii ATCC 33406 (ModelSEED/ProjectNotebooks), a genome-scale metabolic model of Cytophaga hutchinsonii ATCC 33406: 9 reactions and 8 genes.
The model file names no subsystems; reactions are grouped by the subsystem or pathway that their identifiers have in BiGG, VMH, KEGG or MetaCyc, so a group may be only a fragment of its pathway.

1. rxn05144
   L-Glutamine + Glyceraldehyde3-phosphate + D-Ribulose5-phosphate => 3 H2O + L-Glutamate + Pyridoxal phosphate + 2 H+ + Phosphate  (cytosol)
   Genes: GAP

2. O-Phospho-4-hydroxy-L-threonine:2-oxoglutarate aminotransferase, EC 2.6.1.52
   4-(Phosphonooxy)-threonine + 2-Oxoglutarate <=> L-Glutamate + 2-Oxo-3-hydroxy-4-phosphobutanoate  (cytosol)
   Genes: peg_2596

3. O-Phospho-4-hydroxy-L-threonine phospho-lyase (adding water), EC 4.2.3.1
   H2O + 4-(Phosphonooxy)-threonine => 4-Hydroxy-L-threonine + H+ + Phosphate  (cytosol)
   Genes: peg_69

4. NAD-dependent threonine 4-phosphate dehydrogenase, EC 1.1.1.262
   NAD + 4-(Phosphonooxy)-threonine <=> H+ + 2-Amino-3-oxo-4-phosphonooxybutyrate + NADH  (cytosol)
   Genes: peg_1546

5. rxn05116
   H+ + 2-Amino-3-oxo-4-phosphonooxybutyrate => CO2 + 3-Amino-2-oxopropyl phosphate  (cytosol)
   Genes: none (spontaneous)

6. pyridoxine 5'-phosphate synthase, EC 2.6.99.2
   1-deoxy-D-xylulose5-phosphate + 3-Amino-2-oxopropyl phosphate => 2 H2O + 2 H+ + Phosphate + Pyridoxine phosphate  (cytosol)
   Genes: peg_3244

7. Pyridoxine 5-phosphate:oxygen oxidoreductase (deaminating), EC 1.4.3.5
   O2 + Pyridoxine phosphate => Pyridoxal phosphate + H2O2  (cytosol)
   Genes: peg_1691

8. Pyridoxamine-5'-phosphate:oxygen oxidoreductase (deaminating), EC 1.4.3.5
   H2O + O2 + Pyridoxamine phosphate => NH3 + Pyridoxal phosphate + H2O2  (cytosol)
   Genes: peg_1691

9. D-erythrose 4-phosphate:NAD+ oxidoreductase, EC 1.2.1.72
   H2O + D-Erythrose4-phosphate + NAD <=> 4-Phosphoerythronate + 2 H+ + NADH  (cytosol)
   Genes: peg_2852 or peg_241

Subsystem: Vitamin B6 metabolism